Alternate Carbon Metabolism in Bartonella bacilliformis Ver097
Subsystem of EMBL GEMs Bartonella bacilliformis Ver097, a genome-scale metabolic model of Bartonella bacilliformis Ver097. It holds 24 reactions and 13 genes.
The model file names no subsystems; reactions are grouped by the subsystem or pathway that their identifiers have in BiGG, VMH, KEGG or MetaCyc, so a group may be only a fragment of its pathway.

1. Arabinose-5-phosphate isomerase, EC 5.3.1.13
   D-Ribulose 5-phosphate ⇌ D-Arabinose 5-phosphate  (cytosol)
   Genes: WP_041849230.1

2. Acetate-CoA ligase (ADP-forming), EC 6.2.1.13
   ATP + CoA + Propionate (n-C3:0) → ADP + Phosphate + Propanoyl-CoA  (cytosol)
   Genes: WP_041849097.1

3. Pyruvate synthase
   2-Oxobutanoate + CoA + Ferredoxin (oxidized form 4:2) ⇌ CO2 + H+ + Propanoyl-CoA + Ferredoxin (reduced form 4:2)  (cytosol)

4. Alcohol dehydrogenase (methanol), EC 1.1.1.244
   Methanol + NAD+ ⇌ Formaldehyde + H+ + NADH  (cytosol)

5. Allantoate amidohydrolase, EC 3.5.3.9
   Allantoate + 2 H+ + 2 H2O → CO2 + 2 Ammonium + (-)-Ureidoglycolate  (cytosol)

6. L-fucose isomerase, EC 5.3.1.3
   D Arabinose ⇌ D-Ribulose  (cytosol)
   Genes: WP_041848939.1

7. 3,5-cyclic-nucleotide phosphodiesterase
   H2O + Cyclic diguanosine monophosphate → H+ + 5-Phosphoguanylyl(3->5)guanosine  (cytosol)
   Genes: WP_041849295.1 or WP_041849316.1 or WP_041849751.1

8. Fructose-1-phosphate kinase, EC 2.7.1.56
   ATP + D-Fructose 1-phosphate → ADP + D-Fructose 1,6-bisphosphate + H+  (cytosol)

9. Glycerol-2-phosphate phosphatase, EC 3.1.3.19
   Glycerol 2-phosphate + H2O → Glycerol + Phosphate  (cytosol)
   Genes: WP_041849138.1

10. Glycerol-3-phosphate dehydrogenase (NADP), EC 1.1.1.94
   Glycerol 3-phosphate + NADP+ ⇌ Dihydroxyacetone phosphate + H+ + NADPH  (cytosol)
   Genes: WP_041848848.1

11. 3-hydroxyadipyl-CoA dehydrogenase (NAD+), EC 1.1.1.35
   (3S)-3-Hydroxyadipyl-CoA + NAD+ ⇌ H+ + NADH + 3-Oxoadipyl-CoA  (cytosol)

12. 2-methylcitrate dehydratase, EC 4.2.1.79
   2-Methylcitrate → Cis-2-Methylaconitate + H2O  (cytosol)

13. 2-methylisocitrate dehydratase, EC 4.2.1.99
   Cis-2-Methylaconitate + H2O ⇌ Methylisocitrate  (cytosol)
   Genes: WP_041848924.1

14. Phosphopentomutase, EC 5.4.2, 5.4.2.2, 5.4.2.7
   Alpha-D-Ribose 1-phosphate ⇌ Alpha-D-Ribose 5-phosphate  (cytosol)
   Genes: WP_041849888.1

15. Phosphopentomutase 2 (deoxyribose), EC 5.4.2.7
   2-Deoxy-D-ribose 1-phosphate ⇌ 2-Deoxy-D-ribose 5-phosphate  (cytosol)

16. Deoxyribose-phosphate aldolase, EC 4.1.2.4
   2-Deoxy-D-ribose 5-phosphate → Acetaldehyde + Glyceraldehyde 3-phosphate  (cytosol)

17. UDPglucose--hexose-1-phosphate uridylyltransferase, EC 2.7.7.12
   Alpha-D-Galactose 1-phosphate + UDPglucose ⇌ D-Glucose 1-phosphate + UDPgalactose  (cytosol)

18. Phosphoglucomutase, EC 5.4.2.5
   D-Glucose 1-phosphate ⇌ D-Glucose 6-phosphate  (cytosol)
   Genes: WP_041849297.1 or WP_041849888.1

19. Xylose isomerase, EC 5.3.1.5
   D-Glucose ⇌ D-Fructose  (cytosol)

20. Hexokinase (D-fructose:ATP), EC 2.7.1.4
   ATP + D-Fructose → ADP + D-Fructose 6-phosphate + H+  (cytosol)

21. Gamma-glutamyl-gamma aminobutyric acid dehydrogenase, EC 1.2.1.-
   Gamma-glutamyl-gamma-butyraldehyde + H2O + NADP+ ⇌ Gamma-glutamyl-gamma aminobutyric acid + 2 H+ + NADPH  (cytosol)

22. Gamma-glutamyl-gamma-aminobutyric acid hydrolase, EC 3.5.1.94
   Gamma-glutamyl-gamma aminobutyric acid + H2O → 4-Aminobutanoate + L-Glutamate  (cytosol)

23. Gamma glutamyl putrescine synthase, EC 6.3.1.11
   ATP + L-Glutamate + Putrescine → ADP + Gamma-glutamyl-putrescine + H+ + Phosphate  (cytosol)
   Genes: WP_041848838.1

24. Gamma glutamyl putrescine oxidase
   Gamma-glutamyl-putrescine + H2O + O2 → Gamma-glutamyl-gamma-butyraldehyde + Hydrogen peroxide + Ammonium  (cytosol)
   Genes: WP_041848837.1